AGORA2 Clostridium botulinum BKT015925: Valine, leucine, and isoleucine metabolism
Organism: Clostridium botulinum BKT015925
10 reactions and 12 genes.

1. acyl-CoA dehydrogenase (Isobutiryl-CoA) (ACOADH2), EC 1.3.8.1
   2 isobutyryl-CoA(4-) + O2 → 2 2-Methylprop-2-enoyl-CoA + 2 H2O  (cytosol)
   Genes: CBC4_RS02515 or CBC4_RS11120 or CBC4_RS07975

2. 3 hydroxyisobutyrate dehydrogenase (HIBD), EC 1.1.1.31
   3-hydroxy-2-methylpropanoate + NAD+ → 2-methyl-3-oxopropanoate + H+ + NADH  (cytosol)
   Genes: CBC4_RS11105 or CBC4_RS11735

3. Isoleucine Transaminase (ILETA), EC 2.6.1.42
   2-Oxoglutarate + L-isoleucine ⇌ 3-methyl-2-oxopentanoate + L-glutamate  (cytosol)
   Genes: 929506.3.1397_18.peg or 929506.3.2251_18.peg

4. 2-oxoisovalerate dehydrogenase (acylating; 3-methyl-2-oxopentanoate) (OIVD3), EC 1.2.1.25
   3-methyl-2-oxopentanoate + CoA + NAD+ → 2-methylbutanoyl-CoA(4-) + CO2 + NADH  (cytosol)

5. (S)-2-methylbutanoyl-CoA:oxygen 2,3-oxidoreductase (ACOAD20), EC 1.3.8.1
   2 2-methylbutanoyl-CoA(4-) + O2 → 2 2-methylcrotonoyl-CoA(4-) + 2 H2O  (cytosol)
   Genes: CBC4_RS11120 or CBC4_RS02515 or CBC4_RS07975

6. Leucine Transaminase (LEUTA), EC 2.6.1.42, 2.6.1.6, 2.6.1.67
   2-Oxoglutarate + L-leucine ⇌ 4-methyl-2-oxopentanoate + L-glutamate  (cytosol)
   Genes: 929506.3.1397_18.peg or 929506.3.2251_18.peg

7. 2-oxoisovalerate dehydrogenase (acylating; 4-methyl-2-oxopentaoate) (OIVD1r), EC 1.2.1.25
   4-methyl-2-oxopentanoate + CoA + NAD+ ⇌ CO2 + Isovaleryl-CoA + NADH  (cytosol)

8. Valine Transaminase (VALTA), EC 2.6.1.42, 2.6.1.6
   2-Oxoglutarate + L-valine ⇌ 3-methyl-2-oxobutanoate + L-glutamate  (cytosol)
   Genes: 929506.3.1397_18.peg or 929506.3.2251_18.peg

9. 2-Methylacetyl-CoA thiolase (MACCOAT), EC 2.3.1.16
   2-methylacetoacetyl-CoA(4-) + CoA → Acetyl-CoA + Propanoyl-CoA  (cytosol)
   Genes: CBC4_RS11730 or CBC4_RS06735 or CBC4_RS11405

10. 3-oxoacid CoA-transferase (Succinyl-CoA: acetoacetate) (OCOAT1r), EC 2.8.3.5
   Acetoacetate + Succinyl-CoA ⇌ Acetoacetyl-CoA + Succinate  (cytosol)
   Genes: CBC4_RS10055 and CBC4_RS10050

Genes: CBC4_RS11120, CBC4_RS02515, CBC4_RS07975, CBC4_RS11105, CBC4_RS11735, 929506.3.1397_18.peg, 929506.3.2251_18.peg, CBC4_RS11730, CBC4_RS06735, CBC4_RS11405, CBC4_RS10055, CBC4_RS10050